lane821s003040_bin.1.o (franciscozorrilla/soil_auxo): Cell Envelope Biosynthesis
Organism: an organism or community that the file does not name
26 reactions and 19 genes.
The model file names no subsystems; reactions are grouped by the subsystem or pathway that their identifiers have in BiGG, VMH, KEGG or MetaCyc, so a group may be only a fragment of its pathway.

1. Acyl-[acyl-carrier-protein] synthetase  (n-C12:0) (AACPS7), EC 6.2.1.
   Acyl carrier protein + ATP + Dodecanoate (n-C12:0) => AMP + Dodecanoyl-ACP (n-C12:0ACP) + Diphosphate  (cytosol)
   Genes: k141_114_flag_0_multi_889_9372_len_339651_170

2. D-alanine-D-alanine ligase (reversible) (ALAALAr), EC 6.3.2.4
   2 D-Alanine + ATP <=> ADP + D-Alanyl-D-alanine + H+ + Phosphate  (cytosol)
   Genes: k141_32_flag_1_multi_1223_0575_len_31285_21

3. UDP-N-acetylmuramoyl-L-alanyl-D-glutamyl-meso-2,6-diaminopimeloyl-D-alanyl-D-alanine synthetase (UGMDDS), EC 6.3.2.10
   D-Alanyl-D-alanine + ATP + UDP-N-acetylmuramoyl-L-alanyl-D-gamma-glutamyl-meso-2,6-diaminopimelate => ADP + H+ + Phosphate + UDP-N-acetylmuramoyl-L-alanyl-D-glutamyl-meso-2,6-diaminopimeloyl-D-alanyl-D-alanine  (cytosol)
   Genes: k141_32_flag_1_multi_1223_0575_len_31285_20

4. Phospho-N-acetylmuramoyl-pentapeptide-transferase (meso-2,6-diaminopimelate) (PAPPT3), EC 2.7.8.13
   Undecaprenyl phosphate + UDP-N-acetylmuramoyl-L-alanyl-D-glutamyl-meso-2,6-diaminopimeloyl-D-alanyl-D-alanine => Undecaprenyl-diphospho-N-acetylmuramoyl-L-alanyl-D-glutamyl-meso-2,6-diaminopimeloyl-D-alanyl-D-alanine + UMP  (cytosol)
   Genes: k141_114_flag_0_multi_889_9372_len_339651_109

5. UDP-N-acetylglucosamine-N-acetylmuramyl-(pentapeptide)pyrophosphoryl-undecaprenol N-acetylglucosamine transferase (UAGPT3), EC 2.4.1.227
   UDP-N-acetyl-D-glucosamine + Undecaprenyl-diphospho-N-acetylmuramoyl-L-alanyl-D-glutamyl-meso-2,6-diaminopimeloyl-D-alanyl-D-alanine => H+ + Undecaprenyl-diphospho-N-acetylmuramoyl-(N-acetylglucosamine)-L-ala-D-glu-meso-2,6-diaminopimeloyl-D-ala-D-ala + UDP  (cytosol)
   Genes: k141_129_flag_0_multi_501_9712_len_418100_13

6. Fatty-acid-CoA thioesterase (hexadecanoate) (FACOAE160), EC 3.1.2.2, 3.1.2.22
   H2O + Palmitoyl-CoA (n-C16:0CoA) => CoA + H+ + Hexadecanoate (n-C16:0)  (cytosol)
   Genes: k141_131_flag_0_multi_1027_4769_len_394750_18

7. Fatty-acid-CoA thioesterase (hexadecenoate) (FACOAE161)
   H2O + Hexadecenoyl-CoA (n-C16:1CoA) => CoA + H+ + Hexadecenoate (n-C16:1)  (cytosol)
   Genes: k141_131_flag_0_multi_1027_4769_len_394750_18

8. Acyl-[acyl-carrier-protein] synthetase  (n-C16:1) (AACPS4)
   Acyl carrier protein + ATP + Hexadecenoate (n-C16:1) => AMP + Cis-hexadec-9-enoyl-[acyl-carrier protein] (n-C16:1) + Diphosphate  (cytosol)
   Genes: k141_114_flag_0_multi_889_9372_len_339651_170

9. Fatty-acid-CoA ligase (tetradecanoate transport via vectoral Co-A coupling) (FACOAL140t2pp)
   ATP [cytosol] + CoA [cytosol] + H+ [periplasm] + Tetradecanoate (n-C14:0) [periplasm] => AMP [cytosol] + H+ [cytosol] + Diphosphate [cytosol] + Tetradecanoyl-CoA (n-C14:0CoA) [cytosol]

10. Fatty-acid-CoA thioesterase (tetradecanoate) (FACOAE140), EC 3.1.2.2
   H2O + Tetradecanoyl-CoA (n-C14:0CoA) => CoA + H+ + Tetradecanoate (n-C14:0)  (cytosol)
   Genes: k141_131_flag_0_multi_1027_4769_len_394750_18

11. Fatty-acid-CoA ligase (octadecanoate transport via vectoral Co-A coupling) (FACOAL180t2pp)
   ATP [cytosol] + CoA [cytosol] + H+ [periplasm] + Octadecanoate (n-C18:0) [periplasm] => AMP [cytosol] + H+ [cytosol] + Diphosphate [cytosol] + Stearoyl-CoA (n-C18:0CoA) [cytosol]

12. Glucosamine-1-phosphate N-acetyltransferase (G1PACT), EC 2.3.1.157, 2.3.1.4
   Acetyl-CoA + D-Glucosamine 1-phosphate => N-Acetyl-D-glucosamine 1-phosphate + CoA + H+  (cytosol)
   Genes: k141_54_flag_1_multi_1097_5139_len_54302_29

13. UDP-N-acetylglucosamine diphosphorylase (UAGDP), EC 2.7.7.23
   N-Acetyl-D-glucosamine 1-phosphate + H+ + UTP => Diphosphate + UDP-N-acetyl-D-glucosamine  (cytosol)
   Genes: k141_54_flag_1_multi_1097_5139_len_54302_29

14. UDP-N-acetylglucosamine 1-carboxyvinyltransferase (UAGCVT), EC 2.5.1.7
   Phosphoenolpyruvate + UDP-N-acetyl-D-glucosamine => Phosphate + UDP-N-acetyl-3-O-(1-carboxyvinyl)-D-glucosamine  (cytosol)
   Genes: k141_77_flag_0_multi_884_8666_len_159126_50 or k141_77_flag_0_multi_884_8666_len_159126_80

15. UDP-N-acetylenolpyruvoylglucosamine reductase (UAPGR), EC 1.3.1.98
   H+ + NADPH + UDP-N-acetyl-3-O-(1-carboxyvinyl)-D-glucosamine => NADP+ + UDP-N-acetylmuramate  (cytosol)
   Genes: k141_114_flag_0_multi_889_9372_len_339651_113

16. UDP-N-acetylmuramoyl-L-alanine synthetase (UAMAS), EC 6.3.2.8
   L-Alanine + ATP + UDP-N-acetylmuramate => ADP + H+ + Phosphate + UDP-N-acetylmuramoyl-L-alanine  (cytosol)

17. UDP-N-acetylmuramoyl-L-alanyl-D-glutamate synthetase (UAMAGS), EC 6.3.2.9
   ATP + D-Glutamate + UDP-N-acetylmuramoyl-L-alanine => ADP + H+ + Phosphate + UDP-N-acetylmuramoyl-L-alanyl-D-glutamate  (cytosol)
   Genes: k141_114_flag_0_multi_889_9372_len_339651_110

18. UDP-N-acetylmuramoyl-L-alanyl-D-glutamyl-meso-2,6-diaminopimelate synthetase (UAAGDS), EC 6.3.2.13
   Meso-2,6-Diaminoheptanedioate + ATP + UDP-N-acetylmuramoyl-L-alanyl-D-glutamate => ADP + H+ + Phosphate + UDP-N-acetylmuramoyl-L-alanyl-D-gamma-glutamyl-meso-2,6-diaminopimelate  (cytosol)
   Genes: k141_114_flag_0_multi_889_9372_len_339651_108

19. UTP-glucose-1-phosphate uridylyltransferase (irreversible) (GALUi), EC 2.7.7.64, 2.7.7.9
   D-Glucose 1-phosphate + H+ + UTP => Diphosphate + UDPglucose  (cytosol)
   Genes: k141_140_flag_0_multi_1157_8536_len_189759_151 or k141_141_flag_0_multi_623_9636_len_411142_137

20. Glutamate racemase (GLUR), EC 5.1.1.3
   D-Glutamate <=> L-Glutamate  (cytosol)
   Genes: k141_141_flag_0_multi_623_9636_len_411142_26

21. Myo-inositol 1-phosphatase (MI1PP), EC 3.1.3.25
   H2O + 1D-myo-Inositol 1-phosphate => Myo-Inositol + Phosphate  (cytosol)
   Genes: k141_114_flag_0_multi_889_9372_len_339651_64

22. Phosphoglucosamine mutase (PGAMT), EC 5.4.2.10
   D-Glucosamine 1-phosphate <=> D-Glucosamine 6-phosphate  (cytosol)

23. Undecaprenyl-diphosphatase (UDCPDP)
   H2O + Undecaprenyl diphosphate => H+ + Phosphate + Undecaprenyl phosphate  (cytosol)
   Genes: k141_129_flag_0_multi_501_9712_len_418100_10 or k141_141_flag_0_multi_623_9636_len_411142_243 or k141_93_flag_0_multi_827_7126_len_178939_127

24. Undecaprenyl-diphosphatase (periplasm) (UDCPDPex)
   H2O + Undecaprenyl diphosphate => H+ + Phosphate + Undecaprenyl phosphate  (extracellular space)
   Genes: k141_129_flag_0_multi_501_9712_len_418100_10

25. Undecaprenyl phosphate transport (external to cytoplasm) (UDCPPtexi)
   Undecaprenyl phosphate [extracellular space] => Undecaprenyl phosphate [cytosol]

26. Glutamine-fructose-6-phosphate transaminase (GF6PTA), EC 2.6.1.16
   D-Fructose 6-phosphate + L-Glutamine => D-Glucosamine 6-phosphate + L-Glutamate  (cytosol)

Genes: k141_114_flag_0_multi_889_9372_len_339651_170, k141_32_flag_1_multi_1223_0575_len_31285_21, k141_131_flag_0_multi_1027_4769_len_394750_18, k141_54_flag_1_multi_1097_5139_len_54302_29, k141_140_flag_0_multi_1157_8536_len_189759_151, k141_141_flag_0_multi_623_9636_len_411142_137, k141_141_flag_0_multi_623_9636_len_411142_26, k141_114_flag_0_multi_889_9372_len_339651_64, k141_114_flag_0_multi_889_9372_len_339651_109, k141_114_flag_0_multi_889_9372_len_339651_108, k141_77_flag_0_multi_884_8666_len_159126_50, k141_77_flag_0_multi_884_8666_len_159126_80, k141_129_flag_0_multi_501_9712_len_418100_13, k141_114_flag_0_multi_889_9372_len_339651_110, k141_114_flag_0_multi_889_9372_len_339651_113, k141_129_flag_0_multi_501_9712_len_418100_10, k141_141_flag_0_multi_623_9636_len_411142_243, k141_93_flag_0_multi_827_7126_len_178939_127, k141_32_flag_1_multi_1223_0575_len_31285_20